Citrate cycle (TCA cycle) - Blattabacterium sp. (Cryptocercus kyebangensis)
KEGG pathway blck00020
Organism: Blattabacterium sp. (Cryptocercus kyebangensis) (Prokaryotes > Bacteria > Bacteroidota > Blattabacterium)
The steps and any description are KEGG's general ones. This genome's genes are matched to them by orthology.
Class: Metabolism > Carbohydrate metabolism

## Citrate cycle (TCA cycle, Krebs cycle) (module M00009, complete in this genome)
Step 1: Acetyl-CoA + Oxaloacetate <=> Citrate. Citrate + CoA <=> Acetyl-CoA + H2O + Oxaloacetate (R00351, EC 2.3.3.1). Catalysed by citrate synthase: gltA (DM815_02690).
Step 2: Citrate <=> Isocitrate. Citrate <=> cis-Aconitate + H2O (R01325, EC 4.2.1.3). Catalysed by aconitate hydratase A / 2-methylisocitrate dehydratase: DM815_00090. Then: Isocitrate <=> cis-Aconitate + H2O (R01900, EC 4.2.1.3). Catalysed by aconitate hydratase A / 2-methylisocitrate dehydratase: DM815_00090. Alternatively: Citrate <=> Isocitrate (R01324, EC 4.2.1.3). Catalysed by aconitate hydratase A / 2-methylisocitrate dehydratase: DM815_00090.
Step 3: Isocitrate => 2-Oxoglutarate. Isocitrate + NADP+ <=> Oxalosuccinate + NADPH + H+ (R01899, EC 1.1.1.42). Catalysed by isocitrate dehydrogenase: DM815_01345. Then: Oxalosuccinate <=> 2-Oxoglutarate + CO2 (R00268, EC 1.1.1.42). Catalysed by isocitrate dehydrogenase: DM815_01345. Alternatively: Isocitrate + NADP+ <=> 2-Oxoglutarate + CO2 + NADPH + H+ (R00267, EC 1.1.1.42). Catalysed by isocitrate dehydrogenase: DM815_01345.
Step 4: 2-Oxoglutarate + Enzyme N6-(lipoyl)lysine => [Dihydrolipoyllysine-residue succinyltransferase] S-succinyldihydrolipoyllysine. 2-Oxoglutarate + Thiamin diphosphate <=> 3-Carboxy-1-hydroxypropyl-ThPP + CO2 (R00621, EC 1.2.4.2). Catalysed by 2-oxoglutarate dehydrogenase E1 component: DM815_02955. Then: 3-Carboxy-1-hydroxypropyl-ThPP + Enzyme N6-(lipoyl)lysine <=> [Dihydrolipoyllysine-residue succinyltransferase] S-succinyldihydrolipoyllysine + Thiamin diphosphate (R03316, EC 1.2.4.2). Catalysed by 2-oxoglutarate dehydrogenase E1 component: DM815_02955. Alternatively: 2-Oxoglutarate + Enzyme N6-(lipoyl)lysine <=> [Dihydrolipoyllysine-residue succinyltransferase] S-succinyldihydrolipoyllysine + CO2 (R01700, EC 1.2.4.2). Catalysed by 2-oxoglutarate dehydrogenase E1 component: DM815_02955.
Step 5: [Dihydrolipoyllysine-residue succinyltransferase] S-succinyldihydrolipoyllysine <=> Succinyl-CoA + Enzyme N6-(dihydrolipoyl)lysine. Succinyl-CoA + Enzyme N6-(dihydrolipoyl)lysine <=> CoA + [Dihydrolipoyllysine-residue succinyltransferase] S-succinyldihydrolipoyllysine (R02570, EC 2.3.1.61). Catalysed by 2-oxoglutarate dehydrogenase E2 component (dihydrolipoamide succinyltransferase): DM815_00050, DM815_02950.
Step 6: Enzyme N6-(dihydrolipoyl)lysine <=> Enzyme N6-(lipoyl)lysine. Enzyme N6-(dihydrolipoyl)lysine + NAD+ <=> Enzyme N6-(lipoyl)lysine + NADH + H+ (R07618, EC 1.8.1.4). Catalysed by dihydrolipoyl dehydrogenase: lpdA (DM815_00715), lpdA (DM815_01055).
Step 7: Succinyl-CoA <=> Succinate. ATP + Succinate + CoA <=> ADP + Orthophosphate + Succinyl-CoA (R00405, EC 6.2.1.5). Catalysed by succinyl-CoA synthetase alpha subunit: DM815_00200; succinyl-CoA synthetase beta subunit: DM815_02930.
Step 8: Succinate <=> Fumarate. Quinone + Succinate <=> Hydroquinone + Fumarate (R02164, EC 1.3.5.1). Catalysed by succinate dehydrogenase flavoprotein subunit: DM815_00740; succinate dehydrogenase iron-sulfur subunit: DM815_00745; succinate dehydrogenase cytochrome b subunit: DM815_00735.
Step 9: Fumarate <=> (S)-Malate. (S)-Malate <=> Fumarate + H2O (R01082, EC 4.2.1.2). Catalysed by fumarate hydratase, class II: fumC (DM815_02670).
Step 10: (S)-Malate <=> Oxaloacetate. (S)-Malate + NAD+ <=> Oxaloacetate + NADH + H+ (R00342, EC 1.1.1.37). Catalysed by malate dehydrogenase: mdh (DM815_03060).

## Pyruvate oxidation, pyruvate => acetyl-CoA (module M00307, complete in this genome)
Step 1: Pyruvate + Thiamin diphosphate => 2-(alpha-Hydroxyethyl)thiamine diphosphate. Pyruvate + Thiamin diphosphate <=> 2-(alpha-Hydroxyethyl)thiamine diphosphate + CO2 (R00014, EC 1.2.4.1). Catalysed by pyruvate dehydrogenase E1 component subunit alpha: pdhA (DM815_00470); pyruvate dehydrogenase E1 component subunit beta: DM815_02210.
Step 2: 2-(alpha-Hydroxyethyl)thiamine diphosphate + Enzyme N6-(lipoyl)lysine <=> [Dihydrolipoyllysine-residue acetyltransferase] S-acetyldihydrolipoyllysine + Thiamin diphosphate (R03270, EC 1.2.4.1). Catalysed by pyruvate dehydrogenase E1 component subunit alpha: pdhA; pyruvate dehydrogenase E1 component subunit beta: DM815_02210.
Step 3: [Dihydrolipoyllysine-residue acetyltransferase] S-acetyldihydrolipoyllysine <=> Acetyl-CoA + Enzyme N6-(dihydrolipoyl)lysine. Acetyl-CoA + Enzyme N6-(dihydrolipoyl)lysine <=> CoA + [Dihydrolipoyllysine-residue acetyltransferase] S-acetyldihydrolipoyllysine (R02569, EC 2.3.1.12). Catalysed by pyruvate dehydrogenase E2 component (dihydrolipoyllysine-residue acetyltransferase): DM815_00465.
Alternative to steps 1-3: Pyruvate => Acetyl-CoA. Pyruvate + CoA + NAD+ <=> Acetyl-CoA + CO2 + NADH + H+ (R00209, EC 1.2.1.104). Catalysed by pyruvate dehydrogenase E1 component subunit alpha: pdhA; pyruvate dehydrogenase E1 component subunit beta: DM815_02210; dihydrolipoyl dehydrogenase: lpdA; pyruvate dehydrogenase E2 component (dihydrolipoyllysine-residue acetyltransferase): DM815_00465.
Step 4: Enzyme N6-(dihydrolipoyl)lysine <=> Enzyme N6-(lipoyl)lysine. Reaction R07618 (lpdA), as in step 6 of module M00009.

## Further reactions
Oxaloacetate => Phosphoenolpyruvate. ATP + Oxaloacetate <=> ADP + Phosphoenolpyruvate + CO2 (R00341, EC 4.1.1.49). Catalysed by phosphoenolpyruvate carboxykinase (ATP): pckA (DM815_00360).

## Modules complete in this genome
Citrate cycle, first carbon oxidation, oxaloacetate => 2-oxoglutarate (M00010)
Citrate cycle, second carbon oxidation, 2-oxoglutarate => oxaloacetate (M00011)
Gluconeogenesis, oxaloacetate => fructose-6P (M00003)
Citrate cycle (TCA cycle, Krebs cycle) (M00009)
Pyruvate oxidation, pyruvate => acetyl-CoA (M00307)
